. (ModelSEED/MicrobiomeNotebooks): Glycerolipid metabolism
Organism: an organism or community that the file does not name
3 reactions and 3 genes.
The model file names no subsystems; reactions are grouped by the subsystem or pathway that their identifiers have in BiGG, VMH, KEGG or MetaCyc, so a group may be only a fragment of its pathway.

reaction | equation | compartment | EC | gene rule | PMID
rxn00762_c0: glycerol:NAD+ 2-oxidoreductase | NAD + Glycerol <-> NADH + H+ + Glycerone | cytosol | 1.1.1.6 | BGDBBA_00265 | -
rxn00615_c0: ATP:glycerol 3-phosphotransferase | ATP + Glycerol -> ADP + H+ + Glycerol-3-phosphate | cytosol | 2.7.1.30 | BGDBBA_04335 | -
rxn01286_c0: D-Glyceraldehyde:NAD+ oxidoreductase | H2O + NAD + D-Glyceraldehyde -> NADH + 2 H+ + Glycerate | cytosol | 1.2.1.3 | BGDBBA_08390 | -

Genes: BGDBBA_00265, BGDBBA_04335, BGDBBA_08390